Propanoate metabolism in an organism or community that the file does not name
Subsystem of SRR9220271.asm1 (Gibbons-Lab/2021_microbiome_course_data), a genome-scale metabolic model of an organism or community that the file does not name. It holds 3 reactions and 2 genes.
The model file names no subsystems; reactions are grouped by the subsystem or pathway that their identifiers have in BiGG, VMH, KEGG or MetaCyc, so a group may be only a fragment of its pathway.

- ATP + CoA + Propionate (n-C3:0) -> AMP + Propanoyl-CoA + Diphosphate in the cytosol. Acetyl-CoA synthase (propionate) (EC 6.2.1.17), encoded by k141_14_186. MetaNetX MNXR95222.
- CoA + Propionyladenylate <-> AMP + Propanoyl-CoA in the cytosol. PACPT_1, encoded by k141_27_9.
- ATP + Propionate (n-C3:0) <-> Propionyladenylate + Diphosphate in the cytosol. APAT_1, encoded by k141_27_9.

Genes: k141_14_186, k141_27_9